A KEGG organism pathway
Organism: Mycobacterium tuberculosis F11 (Prokaryotes > Bacteria > Actinomycetota > Mycobacterium)
Genes are placed on KEGG's reference pathway by orthology. The organism may not use every step.

[Reactions]
L-Tyrosine <=> 3-(4-Hydroxyphenyl)pyruvate. L-Tyrosine + 2-Oxoglutarate <=> 3-(4-Hydroxyphenyl)pyruvate + L-Glutamate (R00734, EC 2.6.1.9). Catalysed by histidinol-phosphate aminotransferase: TBFG_11616, TBFG_12260, TBFG_13806.
Prephenate => 3-(4-Hydroxyphenyl)pyruvate. Prephenate + NAD+ <=> 3-(4-Hydroxyphenyl)pyruvate + CO2 + NADH + H+ (R01728, EC 1.3.1.12). Catalysed by prephenate dehydrogenase: TBFG_13786.

Name of this pathway: Novobiocin biosynthesis - Mycobacterium tuberculosis F11
KEGG pathway mtf00401
Class: Metabolism > Biosynthesis of other secondary metabolites
